glycogen degradation II in an organism or community that the file does not name
Subsystem of SRR22360815_bin.18 (ParkinsonLab/Chicken_microbiome), a genome-scale metabolic model of an organism or community that the file does not name. It holds 5 reactions and 1 gene.
The model file names no subsystems; reactions are grouped by the subsystem or pathway that their identifiers have in BiGG, VMH, KEGG or MetaCyc, so a group may be only a fragment of its pathway.

1. alpha-D-Glucose 1-phosphate 1,6-phosphomutase, EC 5.4.2.2, 2.7.5.1
   Glucose-1-phosphate <-> D-glucose-6-phosphate  (cytosol)
   Genes: k141_113151_338_1705
   KEGG R08639; MetaNetX MNXR102548

2. D-Ribose 1,5-phosphomutase, EC 5.4.2.2, 2.7.5.1
   Ribose 1-phosphate <-> ribose-5-phosphate  (cytosol)
   Genes: k141_113151_338_1705
   MetaNetX MNXR106810

3. alpha-D-Hexose 1-phosphate 1,6-phosphomutase, EC 5.4.2.2, 2.7.5.1
   alpha-D-Hexose 1-phosphate <-> alpha-D-Hexose 6-phosphate  (cytosol)
   Genes: k141_113151_338_1705
   KEGG R03319; MetaNetX MNXR108091

4. alpha-D-glucose 1,6-phosphomutase, EC 5.4.2.2, 2.7.5.1
   Glucose-1-phosphate <-> beta-D-Glucose 6-phosphate  (cytosol)
   Genes: k141_113151_338_1705

5. D-Ribose 1,5-phosphomutase, EC 5.4.2.2, 2.7.5.1
   Ribose 1-phosphate <-> alpha-D-Ribose 5-phosphate  (cytosol)
   Genes: k141_113151_338_1705